MALME_3M_Zielinski_2017_core (PhysiCelldFBA/dfba_sbml_models): Reactions with no subsystem
Organism: Homo sapiens
21 reactions and 15 genes.

1. acetyl-CoA C-acetyltransferase (ACACT1)
   2 Acetyl-CoA <=> Acetoacetyl-CoA + Coenzyme A  (cytosol)
   Genes: ACAT2

2. Hydroxymethylglutaryl CoA synthase (ir) (HMGCOASi)
   Acetoacetyl-CoA + Acetyl-CoA + H2O => Coenzyme A + H+ + Hydroxymethylglutaryl-CoA  (cytosol)
   Genes: HMGCS1 or HMGCS1

3. acetyl-CoA C-acetyltransferase, mitochondrial (ACACT1rm)
   2 Acetyl-CoA <=> Acetoacetyl-CoA + Coenzyme A  (mitochondrion)
   Genes: (HADHA and HADHB) or ACAT1

4. adenylosuccinate lyase (ADSL1)
   N6-(1,2-Dicarboxyethyl)-AMP => AMP + Fumarate  (cytosol)
   Genes: ADSL or ADSL

5. adenylosuccinate lyase (ADSL2)
   (S)-2-[5-Amino-1-(5-phospho-D-ribosyl)imidazole-4-carboxamido]succinate => 5-Amino-1-(5-Phospho-D-ribosyl)imidazole-4-carboxamide + Fumarate  (cytosol)
   Genes: ADSL or ADSL

6. aspartate carbamoyltransferase (reversible) (ASPCTr)
   L-Aspartate + Carbamoyl phosphate <=> N-Carbamoyl-L-aspartate + H+ + Phosphate  (cytosol)
   Genes: CAD

7. C-14 sterol reductase (r0780)
   4,4-dimethylcholesta-8,14,24-trienol + H+ + Nicotinamide adenine dinucleotide phosphate - reduced <=> 4,4-dimethylzymosterol + Nicotinamide adenine dinucleotide phosphate  (endoplasmic reticulum)
   Genes: TM7SF2

8. carnitine O-acetyltransferase (CSNAT)
   Acetyl-CoA + L-Carnitine <=> O-Acetylcarnitine + Coenzyme A  (cytosol)

9. cytidylate kinase (CMP,CTP) (CYTK6)
   CMP + CTP <=> 2 CDP  (cytosol)
   Genes: CMPK1

10. glutamate dehydrogenase (NAD) (mitochondrial) (GLUDxm)
   L-Glutamate + H2O + Nicotinamide adenine dinucleotide => 2-Oxoglutarate + H+ + Nicotinamide adenine dinucleotide - reduced + Ammonium  (mitochondrion)
   Genes: GLUD2 or GLUD1

11. Isocitrate dehydrogenase (NADP+) (ICDHyrm)
   Isocitrate + Nicotinamide adenine dinucleotide phosphate <=> 2-Oxoglutarate + CO2 + Nicotinamide adenine dinucleotide phosphate - reduced  (mitochondrion)
   Genes: IDH2

12. carboxylic acid dissociation (H2CO3D2)
   H+ + Bicarbonate <=> carbonic acid  (cytosol)

13. RE0344C
   H2O + Stearoyl-CoA (n-C18:0CoA) <=> Coenzyme A + H+ + octadecanoate (n-C18:0)  (cytosol)
   Genes: ACOT6 or ACOT1 or BAAT

14. biomass_reaction
   0.587929 L-Alanine [cytosol] + 0.38028 L-Arginine [cytosol] + 0.323313 L-Asparagine [cytosol] + 0.261396 L-Aspartate [cytosol] + 35 ATP [cytosol] + 0.000614778 cardiolipin (homo sapiens) [cytosol] + 0.0329278 CTP [cytosol] + 0.0010165 diacylglycerol (homo sapiens) [cytosol] + 0.0291149 dATP [cytosol] + 0.0195392 dCTP [cytosol] + 0.0194962 dGTP [cytosol] + 0.0290926 dTTP [cytosol] + 0.319051 L-Glutamine [cytosol] + 0.387401 L-Glutamate [cytosol] + 0.504294 Glycine [cytosol] + 0.0339559 glycogen, structure 2 (glycogenin-1,6-{7[1,4-Glc], 4[1,4-Glc]}) [cytosol] + 0.0551176 GTP [cytosol] + 35 H2O [cytosol] + 0.00816736 Hexadecanoate (n-C16:0) [cytosol] + 0.0032651 Hexadecenoate (n-C16:1) [cytosol] + 0.319813 L-Isoleucine [cytosol] + 0.548692 L-Leucine [cytosol] + 0.00243284 lysophosphatidylcholine (homo sapiens) [cytosol] + 0.552717 L-Lysine [cytosol] + 0.0014338 monoacylglycerol 2 (homo sapiens) [cytosol] + 0.00488557 octadecanoate (n-C18:0) [cytosol] + 0.0276592 octadecenoate (n-C18:1) [cytosol] + 0.010483 phosphatidic acid (homo sapiens) [cytosol] + 0.00493977 phosphatidylinositol (homo sapiens) [cytosol] + 0.0225312 Phosphatidylcholine (homo sapiens) [cytosol] + 0.0179348 phosphatidylethanolamine (homo sapiens) [cytosol] + 0.170743 L-Phenylalanine [cytosol] + 0.00670512 phosphatidylserine (homo sapiens) [cytosol] + 0.385852 L-Serine [cytosol] + 0.0100603 sphingomyelin (homo sapiens) [cytosol] + 0.378004 L-Threonine [cytosol] + 0.0398475 L-Tryptophan [cytosol] + 0.150141 L-Tyrosine [cytosol] + 0.062362 UTP [cytosol] + 0.385554 L-Valine [cytosol] + 0.23785 L-Proline [mitochondrion] + 0.0287422 Cholesterol [endoplasmic reticulum] + 0.0245386 cholesterol ester [endoplasmic reticulum] => 35 ADP [cytosol] + 35 H+ [cytosol] + 35 Phosphate [cytosol]

15. RE3245C
   H2O + Octadecenoyl-CoA (n-C18:1CoA) => Coenzyme A + H+ + octadecenoate (n-C18:1)  (cytosol)

16. RE3347C
   Flavin adenine dinucleotide oxidized + H+ + Nicotinamide adenine dinucleotide - reduced => Flavin adenine dinucleotide reduced + Nicotinamide adenine dinucleotide  (cytosol)

17. THR3D
   Nicotinamide adenine dinucleotide + L-Threonine => H+ + Nicotinamide adenine dinucleotide - reduced + L-2-Amino-3-oxobutanoate  (cytosol)

18. FTHFDHm
   10-Formyltetrahydrofolate + H2O + Nicotinamide adenine dinucleotide phosphate => CO2 + H+ + Nicotinamide adenine dinucleotide phosphate - reduced + 5,6,7,8-Tetrahydrofolate  (mitochondrion)

19. DM_nadph[c]
   Nicotinamide adenine dinucleotide phosphate - reduced => H+ + Nicotinamide adenine dinucleotide phosphate  (cytosol)

20. DM_nadph[m]
   Nicotinamide adenine dinucleotide phosphate - reduced => H+ + Nicotinamide adenine dinucleotide phosphate  (mitochondrion)

21. DM_nadh_trans[m]
   Nicotinamide adenine dinucleotide - reduced + Nicotinamide adenine dinucleotide phosphate => Nicotinamide adenine dinucleotide + Nicotinamide adenine dinucleotide phosphate - reduced  (mitochondrion)

Genes: ACAT2, HADHA, HADHB, ACAT1, ADSL, CAD, TM7SF2, CMPK1, GLUD2, GLUD1, HMGCS1, IDH2, ACOT6, ACOT1, BAAT